A KEGG organism pathway
Organism: Pseudomonas chlororaphis PCL1606 (Prokaryotes > Bacteria > other Gammaproteobacteria > Pseudomonas)
Projected from a reference pathway through KEGG orthologs, so not all of it need apply to this organism.
Only part of this genome's gene assignments is listed here.

[Genes]
* PCL1606_02350: polyphosphate kinase [K00937; EC 2.7.4.1]
* PCL1606_52660: polynucleotide phosphorylase/polyadenylase [K00962; EC 2.7.7.8]
* PCL1606_09930: poly(A) polymerase [K00970; EC 2.7.7.19]
* PCL1606_49040: enolase [K01689; EC 4.2.1.11]
* PCL1606_45380: ATP-dependent DNA helicase RecQ [K03654; EC 5.6.2.4]
* PCL1606_57840: ATP-dependent DNA helicase RecQ [K03654; EC 5.6.2.4]
* PCL1606_55230: RNA chaperone Hfq [K03666]
* PCL1606_50580: RNA helicase [K03732; EC 5.6.2.7]
* PCL1606_14130: molecular chaperone GroEL [K04077; EC 5.6.1.7]
* PCL1606_19250: RNA helicase [K05592; EC 5.6.2.7]
* PCL1606_43040: ribonuclease E [K08300; EC 3.1.26.12]
* PCL1606_04090: DEAD/DEAH box helicase [K11927; EC 5.6.2.7]
* PCL1606_08610: DEAD/DEAH box helicase [K11927; EC 5.6.2.7]
* PCL1606_55140: exoribonuclease R [K12573; EC 3.1.13.1]
* PCL1606_12740: polyphosphate kinase [K22468; EC 2.7.4.34]
* PCL1606_30500: polyphosphate kinase [K22468; EC 2.7.4.34]

The pathway described above: RNA degradation - Pseudomonas chlororaphis PCL1606
KEGG pathway pcz03018
Class: Genetic Information Processing > Folding, sorting and degradation

The correct processing, quality control and turnover of cellular RNA molecules are critical to many aspects in the expression of genetic information. In eukaryotes, two major pathways of mRNA decay exist and both pathways are initiated by poly(A) shortening of the mRNA. In the 5' to 3' pathway, this is followed by decapping which then permits the 5' to 3' exonucleolytic degradation of transcripts. In the 3' to 5' pathway, the exosome, a large multisubunit complex, plays a key role. The exosome exists in archaeal cells, too. In bacteria, endoribonuclease E, a key enzyme involved in RNA decay and processing, organizes a protein complex called degradosome. RNase E or R interacts with the phosphate-dependent exoribonuclease polynucleotide phosphorylase, DEAD-box helicases, and additional factors in the RNA-degrading complex.
